One subsystem of AGORA2 Escherichia coli O104 H4 str 04 8351, a genome-scale metabolic model of Escherichia coli O104 H4 str 04 8351, version 2.01: 21 reactions and 24 genes.

- N2-Acetyl-L-aminoadipyl-delta-phosphate + NADPH -> N2-Acetyl-L-aminoadipate semialdehyde + NADP+ + phosphate in the cytosol. Lysine biosynthesis AAA pathway 2/AcetylCoA to Lysine, encoded by EUDG_RS11525 or WP_001289162.1 or WP_000799956.1.
- H2O + Lysopine + NADP+ <-> H+ + L-lysine + NADPH + Pyruvate in the cytosol. N2-(D-1-carboxylethyl)-L-lysine:NADP+ oxidoreductase (L-lysine-forming), encoded by EUDG_RS04600 or WP_001295331.1.
- L-lysine <-> (3S)-3,6-Diaminohexanoate in the cytosol. Lysine 2,3-aminomutase (EC 5.4.3.2), encoded by EUDG_RS07645.
- H+ + L-lysine -> 1,5-Diaminopentane + CO2 in the cytosol. lysine decarboxylase (EC 4.1.1.18), encoded by (WP_000978647.1 or WP_001295380.1) or EUDG_RS07895 or EUDG_RS05560.
- 1,5-Diaminopentane + 2-Oxoglutarate -> L-glutamate + H2O + H+ + Piperideine in the cytosol. Cadaverine aminotranferase, no gene assigned.
- 5-Aminopentanoate + 2-Oxoglutarate <-> L-glutamate + 5-Oxopentanoate in the cytosol. 5-aminopentanoate:2-oxoglutarate aminotransferase (EC 2.6.1.48), no gene assigned.
- 2-Oxoglutarate + N-Succinyl-LL-2,6-diaminoheptanedioate <-> L-glutamate + N-Succinyl-2-L-amino-6-oxoheptanedioate in the cytosol. succinyldiaminopimelate transaminase (EC 2.6.1.17), encoded by 1048265.3.2823_8.peg.
- H2O + NAD+ + 5-Oxopentanoate <-> Glutarate + 2 H+ + NADH in the cytosol. glutarate-semialdehyde:NAD+ oxidoreductase (EC 1.2.1.20), no gene assigned.
- ATP + CoA + Glutarate -> ADP + glutaryl-CoA(5-) + phosphate in the cytosol. glutaryl-CoA synthetase (EC 6.2.1.6), no gene assigned.
- 2 H2O + NAD+ + Piperideine -> 5-Aminopentanoate + H+ + NADH in the cytosol. Piperideine dehydrogenase (EC 1.5.1), no gene assigned.
- L-lysine <-> D-lysine in the cytosol. Lysine racemase, encoded by EUDG_RS09330 or EUDG_RS17355.
- D-lysine <-> 2,5-Diaminohexanoate in the cytosol. D-2,6-Diaminohexanoic acid 5,6-aminomutase, encoded by WP_000045290.1.
- L-Aspartate 4-semialdehyde + Pyruvate <-> 4-hydroxy-tetrahydrodipicolinate + H2O + H+ in the cytosol. 4-hydroxy-tetrahydrodipicolinate synthase, encoded by 1048265.3.1858.peg.
- 4-hydroxy-tetrahydrodipicolinate + H+ + NADH <-> H2O + NAD+ + 2,3,4,5-Tetrahydrodipicolinate in the cytosol. 4-hydroxy-tetrahydrodipicolinate reductase, encoded by 1048265.3.4026.peg.
- H2O + Succinyl-CoA + 2,3,4,5-Tetrahydrodipicolinate -> CoA + N-Succinyl-2-L-amino-6-oxoheptanedioate in the cytosol. tetrahydrodipicolinate succinylase (EC 2.3.1.117), encoded by 1048265.3.4167.peg.
- H2O + N6-Acetyl-LL-2,6-diaminoheptanedioate <-> LL-2,6-Diaminoheptanedioate + Acetate in the cytosol. N-acetyl-L,L-diaminopimelate deacetylase (EC 3.5.1.47), encoded by 1048265.3.3331_17.peg.
- LL-2,6-Diaminoheptanedioate <-> meso-2,6-Diaminoheptanedioate in the cytosol. diaminopimelate epimerase (EC 5.1.1.7), encoded by WP_001160654.1 or EUDG_RS09505.
- meso-2,6-Diaminoheptanedioate + H+ -> CO2 + L-lysine in the cytosol. diaminopimelate decarboxylase (EC 4.1.1.20), encoded by 1048265.3.1456_21.peg or 1048265.3.3347_22.peg.
- S-Adenosyl-L-methionine + Peptidyl-L-lysine -> Protein N6-Methyl-L-Lysine + S-Adenosyl-L-homocysteine in the cytosol. HMR 6975 (EC 2.1.1.43), encoded by EUDG_RS18095.
- Protein N6-Methyl-L-Lysine + S-Adenosyl-L-methionine -> Protein N6,N6-dimethyl-L-lysine + S-Adenosyl-L-homocysteine in the cytosol. S-Adenosyl-L-Methionine:Cytochrome-C-L-Lysine N6-Methyltransferase (EC 2.1.1.43), encoded by EUDG_RS18095.
- H2O + N-Succinyl-LL-2,6-diaminoheptanedioate -> LL-2,6-Diaminoheptanedioate + Succinate in the cytosol. succinyl-diaminopimelate desuccinylase (EC 3.5.1.18), encoded by 1048265.3.1849.peg.

Subsystem: Lysine metabolism